One subsystem of Mada85 (Talon-Jost/SynCom), a genome-scale metabolic model of an organism or community that the file does not name: 5 reactions and 4 genes.

1. Pyridoxine:oxygen oxidoreductase (deaminating), EC 1.1.3.12
   O2 + Pyridoxol -> H2O2 + Pyridoxal  (cytosol)
   Genes: gnl_DSMZ_unitig_0_quiver_consensus_1609683_1608088

2. D-erythrose 4-phosphate:NAD+ oxidoreductase, EC 1.2.1.72
   H2O + NAD + D-Erythrose4-phosphate <-> 2 H+ + NADH + 4-Phosphoerythronate  (cytosol)
   Genes: gnl_DSMZ_unitig_0_quiver_consensus_1729767_1728775

3. 3-Phosphoserine:2-oxoglutarate aminotransferase, EC 2.6.1.52
   2-Oxoglutarate + phosphoserine <-> L-Glutamate + 3-Phosphonooxypyruvate  (cytosol)
   Genes: gnl_DSMZ_unitig_0_quiver_consensus_389839_388739

4. O-Phospho-4-hydroxy-L-threonine:2-oxoglutarate aminotransferase, EC 2.6.1.52
   2-Oxoglutarate + 4-(Phosphonooxy)-threonine <-> L-Glutamate + 2-Oxo-3-hydroxy-4-phosphobutanoate  (cytosol)
   Genes: gnl_DSMZ_unitig_0_quiver_consensus_389839_388739

5. 1-Deoxy-D-xylulose-5-phosphate pyruvate-lyase (carboxylating), EC 2.2.1.7, 4.1.3.37
   H+ + Pyruvate + Glyceraldehyde3-phosphate -> CO2 + 1-deoxy-D-xylulose5-phosphate  (cytosol)
   Genes: gnl_DSMZ_unitig_0_quiver_consensus_1436253_1438100

Subsystem: pyridoxal 5'-phosphate biosynthesis I